AGORA2 Escherichia coli O104 H4 str 11 04080: Sphingolipid metabolism
Organism: Escherichia coli O104 H4 str 11 04080
13 reactions and 7 genes.

1. N-Acetyl-D-galactosaminyl-(N-acetylneuraminyl)-D-galactosyl-D-glucosylceramide Hydrolase (AGAGGCERH)
   N-Acetyl-D-galactosaminyl-1,4-beta-N-acetylneuraminyl-2,3-alpha-D- galactosyl-1,4-beta-D-glucosylceramide + H2O ⇌ N-acetylneuraminate + GA2  (cytosol)
   Genes: WP_000871517.1

2. (N-Acetylneuraminyl)-D-galactosyl-D-glucosylceramide hydrolase (DGALGCH)
   beta-D-Galactosyl-1,4-beta-D-glucosylceramide + N-acetylneuraminate ⇌ alpha-N-acetylneuraminosyl-(2->3)-beta-D-galactosyl-(1->4)-beta-D-glucosylceramide(1-) + H2O  (cytosol)
   Genes: WP_000871517.1

3. beta-D-Galactosyl-1,4-beta-D-glucosylceramide galactohydrolase (BGBGCGH)
   beta-D-Galactosyl-1,4-beta-D-glucosylceramide + H2O ⇌ D-Galactose + D-glucosyl-N-acylsphingosine  (cytosol)
   Genes: BAE59_RS14755

4. beta-D-Galactosyl-1,4-beta-D-glucosylceramide galactohydrolase (BGSLGCGH)
   beta-D-Galactosyl-1,4-beta-D-glucosylceramide + H2O ⇌ beta D-Galactose + D-glucosyl-N-acylsphingosine  (cytosol)
   Genes: BAE59_RS14755

5. Phosphatidate Phosphatase (HMR_0767), EC 3.1.3.4
   ceramide 1-phosphate(2-) + H2O → N-acylsphingosine + phosphate  (cytosol)
   Genes: WP_001299673.1

6. Sphingomyelin Synthase (Homo Sapiens) (SMS)
   N-acylsphingosine + Phosphatidylcholine → diglyceride + sphingomyelin betaine  (cytosol)
   Genes: WP_000461657.1
   MetaNetX MNXR104453

7. Sphingomyelin Phosphodiesterase (HMR_0795), EC 3.1.4.12
   H2O + sphingomyelin betaine → choline phosphate(1-) + N-acylsphingosine + H+  (cytosol)
   Genes: BAE59_RS11810

8. S-Adenosyl-L-Methionine:Phosphodimethylethanolamine N-Methyltransferase (r0789), EC 2.1.1.103
   Phosphodimethylethanolamine + S-Adenosyl-L-methionine ⇌ S-Adenosyl-L-homocysteine + choline phosphate(1-)  (cytosol)
   Genes: WP_000139040.1
   KEGG R06869; MetaNetX MNXR105386

9. S-Adenosyl-L-Methionine:Methylethanolamine Phosphate N-Methyltransferase (r0788), EC 2.1.1.103
   N-methylethanolaminium phosphate(1-) + S-Adenosyl-L-methionine ⇌ Phosphodimethylethanolamine + S-Adenosyl-L-homocysteine + 2 H+  (cytosol)
   Genes: WP_000139040.1
   KEGG R06868; MetaNetX MNXR105385

10. Phosphatidate Phosphatase (HMR_0775), EC 3.1.3.4
   H2O + sphingosine 1-phosphate(1-) → phosphate + sphingosine(1+)  (cytosol)
   Genes: WP_001299673.1

11. Sialidase, Cytosol (Neu2) (NEU21)
   N-acetylneuraminosyl-D-galactosyl-N-acetyl-D-galactosaminyl-(N-acetylneuraminosyl)-D-galactosyl-D-glucosylceramide dianion + H2O → N-acetylneuraminate + ganglioside GM1  (cytosol)
   Genes: WP_000871517.1

12. Serine C-Palmitoyltransferase (SERPT), EC 2.3.1.50
   H+ + Palmitoyl-CoA (n-C16:0CoA) + L-serine → (2S)-1-hydroxy-3-oxooctadecan-2-aminium + CO2 + CoA  (cytosol)
   Genes: WP_000184831.1
   KEGG R01281; MetaNetX MNXR104347

13. 3-Sn-Phosphatidate Phosphohydrolase Sphingolipid Metabolism (r0787), EC 3.1.3.4
   H2O + (2S,3R)-2-azaniumyl-3-hydroxyoctadecyl phosphate → phosphate + sphinganine(1+)  (cytosol)
   Genes: WP_001299673.1